Ubiquinone and other terpenoid-quinone biosynthesis in Liquorilactobacillus oeni DSM 19972
Subsystem of Lactobacillus oeni DSM 19972 (Tjmoutinho/Lactobacillus), a genome-scale metabolic model of Liquorilactobacillus oeni DSM 19972. It holds 12 reactions and 7 genes.
The model file names no subsystems; reactions are grouped by the subsystem or pathway that their identifiers have in BiGG, VMH, KEGG or MetaCyc, so a group may be only a fragment of its pathway.

1. L-Tyrosine:2-oxoglutarate aminotransferase (rxn00527_c), EC 2.6.1.1, 2.6.1.5, 2.6.1.57
   2-Oxoglutarate + L-Tyrosine ⇌ L-Glutamate + p-hydroxyphenylpyruvate  (cytosol)
   Genes: (1423777_._3_._peg_._1390 or 1423777_._3_._peg_._584 or 1423777_._3_._peg_._809) or 1423777_._3_._peg_._1767 or 1423777_._3_._peg_._134

2. O-Succinylbenzoate:CoA ligase (AMP-forming) (rxn02831_c), EC 6.2.1.26
   ATP + CoA + Succinylbenzoate ⇌ PPi + AMP + H+ + Succinylbenzoyl-CoA  (cytosol)
   Genes: 1423777_._3_._peg_._696

3. 4-(2-carboxyphenyl)-4-oxobutanoyl-CoA dehydratase (cyclizing) (rxn05024_c), EC 4.1.3.36
   H+ + Succinylbenzoyl-CoA → H2O + 1,4-Dihydroxy-2-naphthoyl-CoA  (cytosol)
   Genes: 1423777_._3_._peg_._695

4. rxn03397_c, EC 2.1.1.201
   S-Adenosyl-L-methionine + 2-Octaprenyl-6-methoxy-1,4-benzoquinone → S-Adenosyl-homocysteine + H+ + 2-Octaprenyl-3-methyl-6-methoxy-1,4-benzoquinone  (cytosol)

5. 2-Octaprenyl-3-methyl-6-methoxy-1,4-benzoquinone ,NADPH2:oxygen oxidoreductase (rxn04139_c), EC 1.14.13.-
   NADPH + O2 + H+ + 2-Octaprenyl-3-methyl-6-methoxy-1,4-benzoquinone → H2O + NADP + 2-Octaprenyl-3-methyl-5-hydroxy-6-methoxy-1,4-benzoquinone  (cytosol)

6. 3-demethylubiquinone-9 3-o-methyltransferase (rxn11946_c), EC 2.1.1.64
   S-Adenosyl-L-methionine + 2-Octaprenyl-3-methyl-5-hydroxy-6-methoxy-1,4-benzoquinone → S-Adenosyl-homocysteine + H+ + Ubiquinone-8  (cytosol)

7. Chorismate hydroxymutase (rxn01258_c), EC 5.4.4.2, 5.4.99.6
   Isochorismate → Chorismate  (cytosol)

8. chorismate pyruvate-lyase (4-hydroxybenzoate-forming) (rxn00966_c), EC 4.1.3.40
   Chorismate → Pyruvate + 4-Hydroxybenzoate  (cytosol)

9. all-trans-octaprenyl-diphosphate:4-hydroxybenzoate 3-octaprenyltransferase (rxn03893_c), EC 2.5.1.-, 2.5.1.39
   4-Hydroxybenzoate + Farnesylfarnesylgeraniol → PPi + H+ + 3-Octaprenyl-4-hydroxybenzoate  (cytosol)

10. 3-octaprenyl-4-hydroxybenzoate carboxy-lyase (rxn03393_c), EC 4.1.1.-
   H+ + 3-Octaprenyl-4-hydroxybenzoate → CO2 + 2-Octaprenylphenol  (cytosol)

11. (1R,6R)-6-hydroxy-2-succinylcyclohexa-2,4-diene-1-carboxylate hydrolyase (2-succinylbenzoate-forming) (rxn02832_c), EC 4.2.1.113
   H2O + Succinylbenzoate → SHCHC  (cytosol)

12. S-adenosyl-L-methionine:3-(all-trans-octaprenyl)benzene-1,2-diol 2-O-methyltransferase (rxn03395_c), EC 2.1.1.222
   S-Adenosyl-L-methionine + 2-Octaprenyl-6-hydroxyphenol → S-Adenosyl-homocysteine + H+ + 2-Octaprenyl-6-methoxyphenol  (cytosol)

Genes: 1423777_._3_._peg_._1390, 1423777_._3_._peg_._584, 1423777_._3_._peg_._809, 1423777_._3_._peg_._1767, 1423777_._3_._peg_._134, 1423777_._3_._peg_._695, 1423777_._3_._peg_._696